One subsystem of Generic genome-scale metabolic model of Homo sapiens (QuantitativeBiology/ai-hackathon-humangem), a genome-scale metabolic model of Homo sapiens: 35 reactions and 59 genes.

reaction | equation | compartment | EC | gene rule | PMID
linoleate:oxygen 9-oxidoreductase | linoleate + O2 => 9(S)-HPODE | cytosol | - | - | -
prostaglandin-endoperoxide synthase (9(S)-HPODE) | 9(S)-HPODE + H+ + NADPH <=> 9-hydroxyoctadecadienoate + H2O + NADP+ | cytosol | 1.14.99.1 | PTGS2 or PTGS1 | -
linoleate:oxygen 11S-oxidoreductase | linoleate + O2 => 11-HpODE | cytosol | 1.13.11.45 | - | 11686005
Linoleate:oxygen 13-oxidoreductase | linoleate + O2 => 13(S)-HPODE | cytosol | 1.13.11.12, 1.13.11.33 | ALOX15 or ALOX15B | -
glutathione peroxidase (13(S)-HPODE) | 13(S)-HPODE + H+ + NADPH => 13(S)-HODE + H2O + NADP+ | cytosol | 1.11.1.9 | GPX7 or PRDX6 or GPX8 or GPX4 or GPX2 or GPX6 or GPX3 or GPX5 or GPX1 | -
13(S)-HPODE hydrolysis | 13(S)-HPODE + H2O <=> 4-hydroperoxy-2-nonenal + nonanoic acid | cytosol | - | - | 11408659, 11686005
4-hydroperoxy-2-nonenal to 4-oxo-2-nonenal conversion | 4-hydroperoxy-2-nonenal <=> 4-oxo-2-nonenal + H2O | cytosol | - | - | 11408659, 11686005
1-hydroperoxy-8-carboxyoctyl-3,4... to 4-oxo-2-nonenal conversion | 1-hydroperoxy-8-carboxyoctyl-3,4-epoxynon-(2E)-enyl-ether <=> 4-oxo-2-nonenal + azelaic acid + 3 H+ | cytosol | - | - | 11686005, 11408659
1-hydroperoxy-8-carboxyoctyl-3,4... to 3,4-epoxynonanal conversion | 1-hydroperoxy-8-carboxyoctyl-3,4-epoxynon-(2E)-enyl-ether <=> 3,4-epoxynonanal + azelaic acid + H+ | cytosol | - | - | 11686005, 11408659
3,4-epoxynonanal to 4-hydroxy-2-nonenal conversion | 3,4-epoxynonanal <=> 4-hydroxy-2-nonenal | cytosol | - | - | 11686005, 11408659
13(S)-HPODE to 13-oxy-radical-octadecadienoate conversion | 13(S)-HPODE + ferricytochrome C + H+ <=> 13-oxy-radical-octadecadienoate + ferrocytochrome C + H2O | cytosol | - | - | -
13-oxo-(9Z,11E)-tridecadienoate to 13-oxy-radical-octadecadienoate conversion | 13-oxo-(9Z,11E)-tridecadienoate + pentyl radical <=> 13-oxy-radical-octadecadienoate | cytosol | - | - | 11742529
12,13-epoxylinoleic acid-radical to 13-oxy-radical-octadecadienoate conversion | 12,13-epoxylinoleic acid-radical <=> 13-oxy-radical-octadecadienoate | cytosol | - | - | 11742529
12,13-epoxy-9-alkoxy-(10E)... to 12,13-epoxy-9-hydroperoxy... conversion | 12,13-epoxy-9-alkoxy-(10E)-octadecenoate + ferricytochrome C + H2O <=> 12,13-epoxy-9-hydroperoxy-(10E)-octadecenoate + ferrocytochrome C + H+ | cytosol | - | - | -
12,13-epoxy-9-hydroperoxy... to 12,13-epoxylinoleic acid-radical conversion | 12,13-epoxy-9-hydroperoxy-(10E)-octadecenoate + monodehydroascorbate <=> 12,13-epoxylinoleic acid-radical + ascorbate + O2 | cytosol | - | - | 11742529
unspecific monooxygenase (linoleate) | H+ + linoleate + NADPH + O2 => 9(10)-EpOME + H2O + NADP+ | cytosol | 1.14.14.1 | CYP3A43 or CYP2D6 or CYP3A5 or CYP2E1 or CYP2J2 or CYP1B1 or CYP2C9 or CYP2C8 or CYP1A1 or CYP1A2 or CYP4B1 or CYP2U1 or CYP3A4 or CYP2C19 or CYP2S1 or CYP4F11 or CYP4Z1 or CYP4F12 or CYP4F8 or CYP2B6 or CYP2F1 or CYP2A13 or CYP2A7 or CYP2A6 | -
9(10)-EpOME hydrolase | 9(10)-EpOME + H2O <=> 9,10-hydroxyoctadec-12(Z)-enoate | cytosol | 3.3.2.9, 3.3.2.10 | EPHX2 or EPHX1 | 10933884
glucuronosyltransferase (9,10-hydroxyoctadec-12(Z)-enoate) | 9,10-hydroxyoctadec-12(Z)-enoate + UDP-glucuronate <=> 9-hydroxy-10-O-D-glucuronoside-(12Z)-octadecenoate + H+ + UDP | cytosol | 2.4.1.17 | UGT2B10 or UGT2A3 or UGT2B28 or UGT3A1 or UGT2B4 or UGT1A6 or UGT3A2 or UGT2B7 or UGT2A1 or UGT2B15 or UGT2B17 or UGT2B11 or UGT1A5 or UGT1A9 or UGT1A1 or UGT1A8 or UGT1A10 or UGT1A3 or UGT1A7 or UGT1A4 | 10933884
glucuronosyltransferase (10-hydroxy-octadec-(12Z)-enoate-9-beta-D-glucuronide) | 10-hydroxy-octadec-(12Z)-enoate-9-beta-D-glucuronide + H+ + UDP <=> 9,10-hydroxyoctadec-12(Z)-enoate + UDP-glucuronate | cytosol | 2.4.1.17 | UGT2B10 or UGT2A3 or UGT2B28 or UGT3A1 or UGT2B4 or UGT1A6 or UGT3A2 or UGT2B7 or UGT2A1 or UGT2B15 or UGT2B17 or UGT2B11 or UGT1A5 or UGT1A9 or UGT1A1 or UGT1A8 or UGT1A10 or UGT1A3 or UGT1A7 or UGT1A4 | 10933884
glucuronosyltransferase (12,13-hydroxyoctadec-9(z)-enoate) | 12,13-hydroxyoctadec-9(z)-enoate + UDP-glucuronate <=> 12-hydroxy-13-O-D-glucuronoside-octadec-(9Z)-enoate + H+ + UDP | cytosol | 2.4.1.17 | UGT2B10 or UGT2A3 or UGT2B28 or UGT3A1 or UGT2B4 or UGT1A6 or UGT3A2 or UGT2B7 or UGT2A1 or UGT2B15 or UGT2B17 or UGT2B11 or UGT1A5 or UGT1A9 or UGT1A1 or UGT1A8 or UGT1A10 or UGT1A3 or UGT1A7 or UGT1A4 | 10933884
glucuronosyltransferase (12,13-hydroxyoctadec-9(z)-enoate) | 12,13-hydroxyoctadec-9(z)-enoate + UDP-glucuronate <=> 12-O-D-glucuronoside-13-hydroxyoctadec-(9Z)-enoate + H+ + UDP | cytosol | 2.4.1.17 | UGT2B10 or UGT2A3 or UGT2B28 or UGT3A1 or UGT2B4 or UGT1A6 or UGT3A2 or UGT2B7 or UGT2A1 or UGT2B15 or UGT2B17 or UGT2B11 or UGT1A5 or UGT1A9 or UGT1A1 or UGT1A8 or UGT1A10 or UGT1A3 or UGT1A7 or UGT1A4 | 10933884
unspecific monooxygenase (linoleate) | H+ + linoleate + NADPH + O2 => 9(10)-EpOME + H2O + NADP+ | endoplasmic reticulum | 1.14.14.1 | CYP3A43 or CYP2D6 or CYP3A5 or CYP2E1 or CYP2J2 or CYP1B1 or CYP2C9 or CYP2C8 or CYP1A1 or CYP1A2 or CYP4B1 or CYP2U1 or CYP3A4 or CYP2C19 or CYP2S1 or CYP4F11 or CYP4Z1 or CYP4F12 or CYP4F8 or CYP2B6 or CYP2F1 or CYP2A13 or CYP2A7 or CYP2A6 | -
9(10)-EpOME hydrolase | 9(10)-EpOME + H2O <=> 9,10-hydroxyoctadec-12(Z)-enoate | endoplasmic reticulum | 3.3.2.9, 3.3.2.10 | EPHX2 or EPHX1 | 10933884
glucuronosyltransferase (9,10-hydroxyoctadec-12(Z)-enoate) | 9,10-hydroxyoctadec-12(Z)-enoate + UDP-glucuronate => 9-hydroxy-10-O-D-glucuronoside-(12Z)-octadecenoate + H+ + UDP | endoplasmic reticulum | 2.4.1.17 | UGT2B10 or UGT2A3 or UGT2B28 or UGT3A1 or UGT2B4 or UGT1A6 or UGT3A2 or UGT2B7 or UGT2A1 or UGT2B15 or UGT2B17 or UGT2B11 or UGT1A5 or UGT1A9 or UGT1A1 or UGT1A8 or UGT1A10 or UGT1A3 or UGT1A7 or UGT1A4 | 10933884
glucuronosyltransferase (9,10-hydroxyoctadec-12(Z)-enoate) | 9,10-hydroxyoctadec-12(Z)-enoate + UDP-glucuronate => 10-hydroxy-octadec-(12Z)-enoate-9-beta-D-glucuronide + H+ + UDP | endoplasmic reticulum | 2.4.1.17 | UGT2B10 or UGT2A3 or UGT2B28 or UGT3A1 or UGT2B4 or UGT1A6 or UGT3A2 or UGT2B7 or UGT2A1 or UGT2B15 or UGT2B17 or UGT2B11 or UGT1A5 or UGT1A9 or UGT1A1 or UGT1A8 or UGT1A10 or UGT1A3 or UGT1A7 or UGT1A4 | 10933884
unspecific monooxygenase (linoleate) | H+ + linoleate + NADPH + O2 => 12(13)-EpOME + H2O + NADP+ | cytosol | 1.14.14.1 | CYP3A43 or CYP2D6 or CYP3A5 or CYP2E1 or CYP2J2 or CYP1B1 or CYP2C9 or CYP2C8 or CYP1A1 or CYP1A2 or CYP4B1 or CYP2U1 or CYP3A4 or CYP2C19 or CYP2S1 or CYP4F11 or CYP4Z1 or CYP4F12 or CYP4F8 or CYP2B6 or CYP2F1 or CYP2A13 or CYP2A7 or CYP2A6 | -
microsomal epoxide hydrolase (12(13)-EpOME) | 12(13)-EpOME + H2O <=> 12,13-hydroxyoctadec-9(z)-enoate | cytosol | 3.3.2.9, 3.3.2.10 | EPHX2 or EPHX1 | 10933884
unspecific monooxygenase (linoleate) | H+ + linoleate + NADPH + O2 => 12(13)-EpOME + H2O + NADP+ | endoplasmic reticulum | 1.14.14.1 | CYP3A43 or CYP2D6 or CYP3A5 or CYP2E1 or CYP2J2 or CYP1B1 or CYP2C9 or CYP2C8 or CYP1A1 or CYP1A2 or CYP4B1 or CYP2U1 or CYP3A4 or CYP2C19 or CYP2S1 or CYP4F11 or CYP4Z1 or CYP4F12 or CYP4F8 or CYP2B6 or CYP2F1 or CYP2A13 or CYP2A7 or CYP2A6 | -
microsomal epoxide hydrolase (12(13)-EpOME) | 12(13)-EpOME + H2O <=> 12,13-hydroxyoctadec-9(z)-enoate | endoplasmic reticulum | 3.3.2.9, 3.3.2.10 | EPHX2 or EPHX1 | 10933884
glucuronosyltransferase (12,13-hydroxyoctadec-9(z)-enoate) | 12,13-hydroxyoctadec-9(z)-enoate + UDP-glucuronate => 12-hydroxy-13-O-D-glucuronoside-octadec-(9Z)-enoate + H+ + UDP | endoplasmic reticulum | 2.4.1.17 | UGT2B10 or UGT2A3 or UGT2B28 or UGT3A1 or UGT2B4 or UGT1A6 or UGT3A2 or UGT2B7 or UGT2A1 or UGT2B15 or UGT2B17 or UGT2B11 or UGT1A5 or UGT1A9 or UGT1A1 or UGT1A8 or UGT1A10 or UGT1A3 or UGT1A7 or UGT1A4 | 10933884
glucuronosyltransferase (12,13-hydroxyoctadec-9(z)-enoate) | 12,13-hydroxyoctadec-9(z)-enoate + UDP-glucuronate => 12-O-D-glucuronoside-13-hydroxyoctadec-(9Z)-enoate + H+ + UDP | endoplasmic reticulum | 2.4.1.17 | UGT2B10 or UGT2A3 or UGT2B28 or UGT3A1 or UGT2B4 or UGT1A6 or UGT3A2 or UGT2B7 or UGT2A1 or UGT2B15 or UGT2B17 or UGT2B11 or UGT1A5 or UGT1A9 or UGT1A1 or UGT1A8 or UGT1A10 or UGT1A3 or UGT1A7 or UGT1A4 | 10933884
12,13-epoxy-9-alkoxy-(10E)-octadecenoate to octanoate radical conversion | 12,13-epoxy-9-alkoxy-(10E)-octadecenoate + H+ <=> octanoate radical + trans-4,5-epoxy-(2E)-decenal | cytosol | - | - | 11742529
12,13-epoxy-9-alkoxy-(10E)-octadecenoate hydrolysis | 12,13-epoxy-9-alkoxy-(10E)-octadecenoate + H2O => 9,10-12,13-diepoxy-octadecanoate + hydroxide | cytosol | - | - | 11686005, 11408659
9,10-12,13-diepoxy-octadecanoate to 1-hydroperoxy-8-carboxyoctyl... conversion | 9,10-12,13-diepoxy-octadecanoate + O2 => 1-hydroperoxy-8-carboxyoctyl-3,4-epoxynon-(2E)-enyl-ether | cytosol | - | - | 11686005, 11408659
enoyl-CoA hydratase (9,10-12,13-diepoxy-octadecanoate) | 9,10-12,13-diepoxy-octadecanoate => 12,13-epoxy-9-alkoxy-(10E)-octadecenoate + H+ | cytosol | 4.2.1.17 | - | 11408659, 11686005

Subsystem: Linoleate metabolism